AGORA 1.03 Methanomassiliicoccus luminyensis B10, a genome-scale metabolic model of Methanomassiliicoccus luminyensis B10: subsystems with one or two reactions

Ascorbate and aldarate metabolism
- 2-Dehydro-3-deoxy-L-pentonate → 2,5-Dioxopentanoate + H2O in the cytosol. 2-Dehydro-3-deoxy-L-arabinonate hydro-lyase, encoded by g.223963.CDS.380.
- D-Galactarate → 5-Dehydro-4-deoxy-D-glucarate + H2O in the cytosol. galactarate dehydratase (EC 4.2.1.42), encoded by g.223963.CDS.784.

Butanoate metabolism
- (S)-2-Acetolactate + H+ → (R)-Acetoin + CO2 in the cytosol. acetolactate decarboxylase (EC 4.1.1.5), encoded by g.223963.CDS.2403.
- H2O + NAD+ + Succinic semialdehyde ⇌ 2 H+ + NADH + Succinate in the cytosol. succinate-semialdehyde dehydrogenase (NAD), reversible, encoded by g.223963.CDS.1286.

Biotin metabolism
- Biocytin + H2O → Biotin + L-lysinium(1+) in the cytosol. Biotinidase (Biotin) (EC 3.5.1.12), encoded by g.223963.CDS.2358 or g.223963.CDS.2286.
- S-Adenosyl-L-methionine + Dethiobiotin + Sulfur → Biotin + 5-Deoxyadenosine + H+ + L-methionine in the cytosol. Biotin synthase (EC 2.8.1.6), encoded by g.223963.CDS.1934 or g.223963.CDS.748.

Aminobenzoate degradation
- Benzamide + H2O → benzoate + Ammonium in the cytosol. Acylamide aminohydrolase, encoded by g.223963.CDS.1222.

Benzoate degradation
- 2-Carboxy-2,5-dihydro-5-oxofuran-2-acetate + H+ → 5-Oxo-4,5-dihydrofuran-2-acetate + CO2 in the cytosol. 4-carboxymuconolactone decarboxylase (EC 4.1.1.44), encoded by g.223963.CDS.972.

Nucleotide sugar metabolism
- dTTP + D-Glucose 1-phosphate + H+ → dTDP-glucose(2-) + Diphosphate in the cytosol. Glucose-1-Phosphate Thymidylyltransferase (EC 2.7.7.24), encoded by g.223963.CDS.1375 or g.223963.CDS.1303.
- dTDP-glucose(2-) → dTDP-4-dehydro-6-deoxy-alpha-D-glucose(2-) + H2O in the cytosol. DTDPglucose 4, 6-Dehydratase (EC 4.2.1.46), encoded by g.223963.CDS.784.

Galactose metabolism
- D-Glucose 1-phosphate + H+ + UTP ⇌ Diphosphate + UDPglucose in the cytosol. UTP-Glucose-1-Phosphate Uridylyltransferase, encoded by g.223963.CDS.762.
- UDPglucose ⇌ UDP-D-galactose(2-) in the cytosol. UDPglucose 4-Epimerase (EC 5.1.3.2), encoded by g.223963.CDS.188 or g.223963.CDS.44 or g.223963.CDS.160.

tRNA Charging
- L-Glutamyl-tRNA(Glu) + H+ + NADPH → L-Glutamate 1-semialdehyde + NADP+ + tRNA (Glu) in the cytosol. glutamyl-tRNA reductase (EC 1.2.1.70), encoded by g.223963.CDS.911.
- ATP + L-glutamate(1-) + tRNA (Glu) → AMP + L-Glutamyl-tRNA(Glu) + Diphosphate in the cytosol. Glutamyl-tRNA synthetase (EC 6.1.1, 6.1.1.17, 6.1.1.24), encoded by g.223963.CDS.869.

Tetrahydrobiopterin metabolism
- GTP + H2O → 7,8-dihydroneopterin 3-triphosphate(4-) + Formate + H+ in the cytosol. GTP Cyclohydrolase I (EC 3.5.4.16), encoded by g.223963.CDS.1353 or g.223963.CDS.1163.

Miscellaneous
- CO2 + H2O ⇌ H+ + Bicarbonate in the cytosol. Carboxylic Acid Dissociation, no gene assigned.
- Hydrogen peroxide + methanol → formaldehyde + 2 H2O in the cytosol. Peroxidase (Multiple Substrates) (EC 1.11.1.21, 1.11.1.6, 1.11.1.7), encoded by g.223963.CDS.1204.

Biosynthesis of siderophore group nonribosomal peptides
- H2O + Isochorismate → 2,3-Dihydro-2,3-dihydroxybenzoate + pyruvate in the cytosol. isochorismatase (EC 3.3.2.1), encoded by g.223963.CDS.697.

Nitrogen metabolism
- 16 ATP + 8 Reduced ferredoxin + 16 H2O + 2 Nitrogen → 16 ADP + 8 Oxidized ferredoxin + 2 Hydrogen + 12 H+ + 4 Ammonium + 16 phosphate in the cytosol. Nitrogenase, encoded by g.223963.CDS.1166 or g.223963.CDS.1032 or g.223963.CDS.2514 or g.223963.CDS.2454 or (g.223963.CDS.2349 or g.223963.CDS.2310 or g.223963.CDS.1508) or (g.223963.CDS.1118 or g.223963.CDS.1972) or g.223963.CDS.1897.

Oxidative phosphorylation
- H2O + Diphosphate → H+ + 2 phosphate in the cytosol. Inorganic Diphosphatase (EC 3.6.1.1), encoded by g.223963.CDS.1669.

Porphyrin and chlorophyll metabolism
- ATP + Reduced ferredoxin + H2O + Protochlorophyllide → ADP + Chlorophyllide + Oxidized ferredoxin + phosphate in the cytosol. ATP-dependent ferredoxin:protochlorophyllide-a 7,8-oxidoreductase, encoded by g.223963.CDS.1662.

Lipoate metabolism
- ATP + Lipoate ⇌ lipoyl-AMP(1-) + Diphosphate in the cytosol. RE1944 (EC 2.7.7.63, 6.3.1.20), encoded by g.223963.CDS.1510 or g.223963.CDS.961.

Selenoamino acid metabolism
- H2O + Se-Adenosylselenohomocysteine → Adenosine + Selenohomocysteine in the cytosol. Se-Adenosylselenohomocysteine Hydrolase (EC 3.3.1.1), encoded by g.223963.CDS.697.
- Selenohomocysteine + L-serine → H2O + Selenocystathionine in the cytosol. Selanocystathionine Beta-Synthase (EC 4.2.1.22), encoded by g.223963.CDS.2270.

ROS detoxification
- Hydrogen peroxide + Reduced thioredoxin → 2 H2O + Oxidized thioredoxin in the cytosol. hydrogen peroxide reductase (thioredoxin) (EC 1.11.1.15, 1.11.1.16), encoded by g.223963.CDS.2100 or g.223963.CDS.2195 or g.223963.CDS.2568.
- 2 Hydrogen peroxide → 2 H2O + O2 in the cytosol. Hydrogen-Peroxide:Hydrogen-Peroxide Oxidoreductase Ec:1.11.1.6, encoded by g.223963.CDS.1204 or g.223963.CDS.1204.

Others
- H2O + Peptide-L-methionine + Oxidized thioredoxin ⇌ Peptide-L-methionine (R)-S-oxide + Reduced thioredoxin in the cytosol. Peptide-methionine thioredoxin-disulfide S-oxidoreductase, encoded by g.223963.CDS.84.

Sulfur metabolism
- H+ + NADPH + Oxidized thioredoxin ⇌ NADP+ + Reduced thioredoxin in the cytosol. Thioredoxin reductase (EC 1.8.1.9), encoded by g.223963.CDS.1905 or g.223963.CDS.2488.
- 2 Reduced glutathione + thiosulfate(2-) ⇌ Oxidized glutathione + Hydrogen sulfide + Sulfite in the cytosol. Thiosulfate thiol sulfurtransferase, encoded by g.223963.CDS.1877.

Starch and sucrose metabolism
- D-Glucose 6-phosphate + UDPglucose → H+ + alpha,alpha-Trehalose 6-phosphate + UDP in the cytosol. alpha,alpha-trehalose-phosphate synthase (UDP-forming) (EC 2.4.1.15), encoded by g.223963.CDS.65.
- H2O + alpha,alpha-Trehalose 6-phosphate → phosphate + Trehalose in the cytosol. trehalose-phosphatase (EC 3.1.3.12), encoded by g.223963.CDS.639.